ecModel_batch (SysBioChalmers/EnzymeConstrained_humanModels): Transport reactions (part 14 of 15)
Organism: Homo sapiens
3590 reactions and 330 genes.

- ATP + H2O + 1-Eicosatetraenoylglycerophosphocholine (Delta 8, 11, 14, 17), Sn1-Lpc (20:4) -> pmet_PCHOLN204_HSABCt in the cytosol. Transport of 1-Eicosatetraenoylglycerophosphocholine (Delta 8, 11, 14, 17), Sn1-Lpc (20:4) (arm), encoded by ATP8B2 or ATP10A.
- 2.1786e-06 prot_P98198 [extracellular] + pmet_PCHOLN204_HSABCt [cytosol] -> ADP [cytosol] + H+ [cytosol] + Pi [cytosol] + 1-Eicosatetraenoylglycerophosphocholine (Delta 8, 11, 14, 17), Sn1-Lpc (20:4) [extracellular]. Transport of 1-Eicosatetraenoylglycerophosphocholine (Delta 8, 11, 14, 17), Sn1-Lpc (20:4) (No1), encoded by ATP8B2.
- 2.1786e-06 prot_O60312 [extracellular] + pmet_PCHOLN204_HSABCt [cytosol] -> ADP [cytosol] + H+ [cytosol] + Pi [cytosol] + 1-Eicosatetraenoylglycerophosphocholine (Delta 8, 11, 14, 17), Sn1-Lpc (20:4) [extracellular]. Transport of 1-Eicosatetraenoylglycerophosphocholine (Delta 8, 11, 14, 17), Sn1-Lpc (20:4) (No2), encoded by ATP10A.
- 1-Eicosapentenoylglycerophosphocholine (Delta 5, 8, 11, 14, 17), Sn1-Lpc (20:5) [extracellular] -> 1-Eicosapentenoylglycerophosphocholine (Delta 5, 8, 11, 14, 17), Sn1-Lpc (20:5) [cytosol]. Transport of 1-Eicosapentenoylglycerophosphocholine (Delta 5, 8, 11, 14, 17), Sn1-Lpc (20:5), Vescicular (EC 3.6.3.44, 3.6.3.1), no gene assigned.
- ATP + H2O + 1-Eicosapentenoylglycerophosphocholine (Delta 5, 8, 11, 14, 17), Sn1-Lpc (20:5) -> pmet_PCHOLN205_HSABCt in the cytosol. Transport of 1-Eicosapentenoylglycerophosphocholine (Delta 5, 8, 11, 14, 17), Sn1-Lpc (20:5) (arm), encoded by ATP8B2 or ATP10A.
- 2.1786e-06 prot_P98198 [extracellular] + pmet_PCHOLN205_HSABCt [cytosol] -> ADP [cytosol] + H+ [cytosol] + Pi [cytosol] + 1-Eicosapentenoylglycerophosphocholine (Delta 5, 8, 11, 14, 17), Sn1-Lpc (20:5) [extracellular]. Transport of 1-Eicosapentenoylglycerophosphocholine (Delta 5, 8, 11, 14, 17), Sn1-Lpc (20:5) (No1), encoded by ATP8B2.
- 2.1786e-06 prot_O60312 [extracellular] + pmet_PCHOLN205_HSABCt [cytosol] -> ADP [cytosol] + H+ [cytosol] + Pi [cytosol] + 1-Eicosapentenoylglycerophosphocholine (Delta 5, 8, 11, 14, 17), Sn1-Lpc (20:5) [extracellular]. Transport of 1-Eicosapentenoylglycerophosphocholine (Delta 5, 8, 11, 14, 17), Sn1-Lpc (20:5) (No2), encoded by ATP10A.
- 1-Docosatetraenoylglycerophosphocholine (Delta 7, 10, 13, 16), Sn1-Lpc (22:4) [extracellular] -> 1-Docosatetraenoylglycerophosphocholine (Delta 7, 10, 13, 16), Sn1-Lpc (22:4) [cytosol]. Transport of 1-Docosatetraenoylglycerophosphocholine (Delta 7, 10, 13, 16), Sn1-Lpc (22:4), Vescicular (EC 3.6.3.44, 3.6.3.1), no gene assigned.
- ATP + H2O + 1-Docosatetraenoylglycerophosphocholine (Delta 7, 10, 13, 16), Sn1-Lpc (22:4) -> pmet_PCHOLN224_HSABCt in the cytosol. Transport of 1-Docosatetraenoylglycerophosphocholine (Delta 7, 10, 13, 16), Sn1-Lpc (22:4) (arm), encoded by ATP8B2 or ATP10A.
- 2.1786e-06 prot_P98198 [extracellular] + pmet_PCHOLN224_HSABCt [cytosol] -> ADP [cytosol] + H+ [cytosol] + Pi [cytosol] + 1-Docosatetraenoylglycerophosphocholine (Delta 7, 10, 13, 16), Sn1-Lpc (22:4) [extracellular]. Transport of 1-Docosatetraenoylglycerophosphocholine (Delta 7, 10, 13, 16), Sn1-Lpc (22:4) (No1), encoded by ATP8B2.
- 2.1786e-06 prot_O60312 [extracellular] + pmet_PCHOLN224_HSABCt [cytosol] -> ADP [cytosol] + H+ [cytosol] + Pi [cytosol] + 1-Docosatetraenoylglycerophosphocholine (Delta 7, 10, 13, 16), Sn1-Lpc (22:4) [extracellular]. Transport of 1-Docosatetraenoylglycerophosphocholine (Delta 7, 10, 13, 16), Sn1-Lpc (22:4) (No2), encoded by ATP10A.
- 1-Docosapentenoylglycerophosphocholine (Delta 7, 10, 13, 16, 19), Sn1-Lpc (22:5)-W3 [extracellular] -> 1-Docosapentenoylglycerophosphocholine (Delta 7, 10, 13, 16, 19), Sn1-Lpc (22:5)-W3 [cytosol]. Transport of 1-Docosapentenoylglycerophosphocholine (Delta 7, 10, 13, 16, 19), Sn1-Lpc (22:5)-W3, Vescicular (EC 3.6.3.44, 3.6.3.1), no gene assigned.
- ATP + H2O + 1-Docosapentenoylglycerophosphocholine (Delta 7, 10, 13, 16, 19), Sn1-Lpc (22:5)-W3 -> pmet_PCHOLN225_HSABCt in the cytosol. Transport of 1-Docosapentenoylglycerophosphocholine (Delta 7, 10, 13, 16, 19), Sn1-Lpc (22:5)-W3 (arm), encoded by ATP8B2 or ATP10A.
- 2.1786e-06 prot_P98198 [extracellular] + pmet_PCHOLN225_HSABCt [cytosol] -> ADP [cytosol] + H+ [cytosol] + Pi [cytosol] + 1-Docosapentenoylglycerophosphocholine (Delta 7, 10, 13, 16, 19), Sn1-Lpc (22:5)-W3 [extracellular]. Transport of 1-Docosapentenoylglycerophosphocholine (Delta 7, 10, 13, 16, 19), Sn1-Lpc (22:5)-W3 (No1), encoded by ATP8B2.
- 2.1786e-06 prot_O60312 [extracellular] + pmet_PCHOLN225_HSABCt [cytosol] -> ADP [cytosol] + H+ [cytosol] + Pi [cytosol] + 1-Docosapentenoylglycerophosphocholine (Delta 7, 10, 13, 16, 19), Sn1-Lpc (22:5)-W3 [extracellular]. Transport of 1-Docosapentenoylglycerophosphocholine (Delta 7, 10, 13, 16, 19), Sn1-Lpc (22:5)-W3 (No2), encoded by ATP10A.
- 1-Docosapentenoylglycerophosphocholine (Delta 4, 7, 10, 13, 16), Sn1-Lpc (22:5)-W6 [extracellular] -> 1-Docosapentenoylglycerophosphocholine (Delta 4, 7, 10, 13, 16), Sn1-Lpc (22:5)-W6 [cytosol]. Transport of 1-Docosapentenoylglycerophosphocholine (Delta 4, 7, 10, 13, 16), Sn1-Lpc (22:5)-W6, Vescicular (EC 3.6.3.44, 3.6.3.1), no gene assigned.
- ATP + H2O + 1-Docosapentenoylglycerophosphocholine (Delta 4, 7, 10, 13, 16), Sn1-Lpc (22:5)-W6 -> pmet_PCHOLN2254_HSABCt in the cytosol. Transport of 1-Docosapentenoylglycerophosphocholine (Delta 4, 7, 10, 13, 16), Sn1-Lpc (22:5)-W6 (arm), encoded by ATP8B2 or ATP10A.
- 2.1786e-06 prot_P98198 [extracellular] + pmet_PCHOLN2254_HSABCt [cytosol] -> ADP [cytosol] + H+ [cytosol] + Pi [cytosol] + 1-Docosapentenoylglycerophosphocholine (Delta 4, 7, 10, 13, 16), Sn1-Lpc (22:5)-W6 [extracellular]. Transport of 1-Docosapentenoylglycerophosphocholine (Delta 4, 7, 10, 13, 16), Sn1-Lpc (22:5)-W6 (No1), encoded by ATP8B2.
- 2.1786e-06 prot_O60312 [extracellular] + pmet_PCHOLN2254_HSABCt [cytosol] -> ADP [cytosol] + H+ [cytosol] + Pi [cytosol] + 1-Docosapentenoylglycerophosphocholine (Delta 4, 7, 10, 13, 16), Sn1-Lpc (22:5)-W6 [extracellular]. Transport of 1-Docosapentenoylglycerophosphocholine (Delta 4, 7, 10, 13, 16), Sn1-Lpc (22:5)-W6 (No2), encoded by ATP10A.
- 1-Docosahexenoylglycerophosphocholine (Delta 4, 7, 10, 13, 16, 19), Sn1-Lpc (22:6) [extracellular] -> 1-Docosahexenoylglycerophosphocholine (Delta 4, 7, 10, 13, 16, 19), Sn1-Lpc (22:6) [cytosol]. Transport of 1-Docosahexenoylglycerophosphocholine (Delta 4, 7, 10, 13, 16, 19), Sn1-Lpc (22:6), Vescicular (EC 3.6.3.44, 3.6.3.1), no gene assigned.
- ATP + H2O + 1-Docosahexenoylglycerophosphocholine (Delta 4, 7, 10, 13, 16, 19), Sn1-Lpc (22:6) -> pmet_PCHLN225_HSABCt in the cytosol. Transport of 1-Docosahexenoylglycerophosphocholine (Delta 4, 7, 10, 13, 16, 19), Sn1-Lpc (22:6) (arm), encoded by ATP8B2 or ATP10A.
- 2.1786e-06 prot_P98198 [extracellular] + pmet_PCHLN225_HSABCt [cytosol] -> ADP [cytosol] + H+ [cytosol] + Pi [cytosol] + 1-Docosahexenoylglycerophosphocholine (Delta 4, 7, 10, 13, 16, 19), Sn1-Lpc (22:6) [extracellular]. Transport of 1-Docosahexenoylglycerophosphocholine (Delta 4, 7, 10, 13, 16, 19), Sn1-Lpc (22:6) (No1), encoded by ATP8B2.
- 2.1786e-06 prot_O60312 [extracellular] + pmet_PCHLN225_HSABCt [cytosol] -> ADP [cytosol] + H+ [cytosol] + Pi [cytosol] + 1-Docosahexenoylglycerophosphocholine (Delta 4, 7, 10, 13, 16, 19), Sn1-Lpc (22:6) [extracellular]. Transport of 1-Docosahexenoylglycerophosphocholine (Delta 4, 7, 10, 13, 16, 19), Sn1-Lpc (22:6) (No2), encoded by ATP10A.
- 1-Lignocericylglycerophosphocholine (24:0), Lysopc A C24 [extracellular] -> 1-Lignocericylglycerophosphocholine (24:0), Lysopc A C24 [cytosol]. Transport of 1-Lignocericylglycerophosphocholine (24:0), Lysopc A C24, Vescicular (EC 3.6.3.44, 3.6.3.1), no gene assigned.
- ATP + H2O + 1-Lignocericylglycerophosphocholine (24:0), Lysopc A C24 -> pmet_PCHOLN264_HSABCt in the cytosol. Transport of 1-Lignocericylglycerophosphocholine (24:0), Lysopc A C24 (arm), encoded by ATP8B2 or ATP10A.
- 2.1786e-06 prot_P98198 [extracellular] + pmet_PCHOLN264_HSABCt [cytosol] -> ADP [cytosol] + H+ [cytosol] + Pi [cytosol] + 1-Lignocericylglycerophosphocholine (24:0), Lysopc A C24 [extracellular]. Transport of 1-Lignocericylglycerophosphocholine (24:0), Lysopc A C24 (No1), encoded by ATP8B2.
- 2.1786e-06 prot_O60312 [extracellular] + pmet_PCHOLN264_HSABCt [cytosol] -> ADP [cytosol] + H+ [cytosol] + Pi [cytosol] + 1-Lignocericylglycerophosphocholine (24:0), Lysopc A C24 [extracellular]. Transport of 1-Lignocericylglycerophosphocholine (24:0), Lysopc A C24 (No2), encoded by ATP10A.
- 1-Oleoylglycerophosphocholine (Delta 9) [extracellular] -> 1-Oleoylglycerophosphocholine (Delta 9) [cytosol]. Transport of 1-Oleoylglycerophosphocholine (Delta 9), Vescicular (EC 3.6.3.44, 3.6.3.1), no gene assigned.
- ATP + H2O + 1-Oleoylglycerophosphocholine (Delta 9) -> pmet_PCHOLOLE_HSABCt in the cytosol. Transport of 1-Oleoylglycerophosphocholine (Delta 9) (arm), encoded by ATP8B2 or ATP10A.
- 2.1786e-06 prot_P98198 [extracellular] + pmet_PCHOLOLE_HSABCt [cytosol] -> ADP [cytosol] + H+ [cytosol] + Pi [cytosol] + 1-Oleoylglycerophosphocholine (Delta 9) [extracellular]. Transport of 1-Oleoylglycerophosphocholine (Delta 9) (No1), encoded by ATP8B2.
- 2.1786e-06 prot_O60312 [extracellular] + pmet_PCHOLOLE_HSABCt [cytosol] -> ADP [cytosol] + H+ [cytosol] + Pi [cytosol] + 1-Oleoylglycerophosphocholine (Delta 9) [extracellular]. Transport of 1-Oleoylglycerophosphocholine (Delta 9) (No2), encoded by ATP10A.
- 1-Palmitoylglycerophosphocholine [extracellular] -> 1-Palmitoylglycerophosphocholine [cytosol]. Transport of 1-Palmitoylglycerophosphocholine, Vescicular (EC 3.6.3.44, 3.6.3.1), no gene assigned.
- ATP + H2O + 1-Palmitoylglycerophosphocholine -> pmet_PEPALM_HSASBCt in the cytosol. Transport of 1-Palmitoylglycerophosphocholine (arm), encoded by ATP8B2 or ATP10A.
- 2.1786e-06 prot_P98198 [extracellular] + pmet_PEPALM_HSASBCt [cytosol] -> ADP [cytosol] + H+ [cytosol] + Pi [cytosol] + 1-Palmitoylglycerophosphocholine [extracellular]. Transport of 1-Palmitoylglycerophosphocholine (No1), encoded by ATP8B2.
- 2.1786e-06 prot_O60312 [extracellular] + pmet_PEPALM_HSASBCt [cytosol] -> ADP [cytosol] + H+ [cytosol] + Pi [cytosol] + 1-Palmitoylglycerophosphocholine [extracellular]. Transport of 1-Palmitoylglycerophosphocholine (No2), encoded by ATP10A.
- 1-Palmitoleoylglycerophosphocholine (Delta 9) [extracellular] -> 1-Palmitoleoylglycerophosphocholine (Delta 9) [cytosol]. Transport of 1-Palmitoleoylglycerophosphocholine (Delta 9), Vescicular (EC 3.6.3.44, 3.6.3.1), no gene assigned.
- ATP + H2O + 1-Palmitoleoylglycerophosphocholine (Delta 9) -> pmet_PCHOLPALME-HSABCt in the cytosol. Transport of 1-Palmitoleoylglycerophosphocholine (Delta 9) (arm), encoded by ATP8B2 or ATP10A.
- 2.1786e-06 prot_P98198 [extracellular] + pmet_PCHOLPALME-HSABCt [cytosol] -> ADP [cytosol] + H+ [cytosol] + Pi [cytosol] + 1-Palmitoleoylglycerophosphocholine (Delta 9) [extracellular]. Transport of 1-Palmitoleoylglycerophosphocholine (Delta 9) (No1), encoded by ATP8B2.
- 2.1786e-06 prot_O60312 [extracellular] + pmet_PCHOLPALME-HSABCt [cytosol] -> ADP [cytosol] + H+ [cytosol] + Pi [cytosol] + 1-Palmitoleoylglycerophosphocholine (Delta 9) [extracellular]. Transport of 1-Palmitoleoylglycerophosphocholine (Delta 9) (No2), encoded by ATP10A.
- 1-Stearoylglycerophosphocholine [extracellular] -> 1-Stearoylglycerophosphocholine [cytosol]. Transport of 1-Stearoylglycerophosphocholine, Vescicular (EC 3.6.3.44, 3.6.3.1), no gene assigned.
- ATP + H2O + 1-Stearoylglycerophosphocholine -> pmet_PCHOLSTE_HSABCt in the cytosol. Transport of 1-Stearoylglycerophosphocholine (arm), encoded by ATP8B2 or ATP10A.
- 2.1786e-06 prot_P98198 [extracellular] + pmet_PCHOLSTE_HSABCt [cytosol] -> ADP [cytosol] + H+ [cytosol] + Pi [cytosol] + 1-Stearoylglycerophosphocholine [extracellular]. Transport of 1-Stearoylglycerophosphocholine (No1), encoded by ATP8B2.
- 2.1786e-06 prot_O60312 [extracellular] + pmet_PCHOLSTE_HSABCt [cytosol] -> ADP [cytosol] + H+ [cytosol] + Pi [cytosol] + 1-Stearoylglycerophosphocholine [extracellular]. Transport of 1-Stearoylglycerophosphocholine (No2), encoded by ATP10A.
- 1-Didecanoylglycerophosphoethanolamine (C12:0 Pe) [extracellular] -> 1-Didecanoylglycerophosphoethanolamine (C12:0 Pe) [cytosol]. Transport of 1-Didecanoylglycerophosphoethanolamine (C12:0 Pe), Vescicular (EC 3.6.3.44, 3.6.3.1), no gene assigned.
- ATP + H2O + 1-Didecanoylglycerophosphoethanolamine (C12:0 Pe) -> pmet_PE12_HSABCt in the cytosol. Transport of 1-Didecanoylglycerophosphoethanolamine (C12:0 Pe) (arm), encoded by ATP11A or ATP11C.
- pmet_PE12_HSABCt [cytosol] + 2.1786e-06 prot_P98196 [extracellular] -> ADP [cytosol] + H+ [cytosol] + Pi [cytosol] + 1-Didecanoylglycerophosphoethanolamine (C12:0 Pe) [extracellular]. Transport of 1-Didecanoylglycerophosphoethanolamine (C12:0 Pe) (No1), encoded by ATP11A.
- pmet_PE12_HSABCt [cytosol] + 2.1786e-06 prot_Q8NB49 [extracellular] -> ADP [cytosol] + H+ [cytosol] + Pi [cytosol] + 1-Didecanoylglycerophosphoethanolamine (C12:0 Pe) [extracellular]. Transport of 1-Didecanoylglycerophosphoethanolamine (C12:0 Pe) (No2), encoded by ATP11C.
- 1-Tridecanoylglycerophosphoethanolamine (C13:0 Pe) [extracellular] -> 1-Tridecanoylglycerophosphoethanolamine (C13:0 Pe) [cytosol]. Transport of 1-Tridecanoylglycerophosphoethanolamine (C13:0 Pe), Vescicular (EC 3.6.3.44, 3.6.3.1), no gene assigned.
- ATP + H2O + 1-Tridecanoylglycerophosphoethanolamine (C13:0 Pe) -> pmet_Pe13_HSABCt in the cytosol. Transport of 1-Tridecanoylglycerophosphoethanolamine (C13:0 Pe) (arm), encoded by ATP11A or ATP11C.
- 2.1786e-06 prot_P98196 [extracellular] + pmet_Pe13_HSABCt [cytosol] -> ADP [cytosol] + H+ [cytosol] + Pi [cytosol] + 1-Tridecanoylglycerophosphoethanolamine (C13:0 Pe) [extracellular]. Transport of 1-Tridecanoylglycerophosphoethanolamine (C13:0 Pe) (No1), encoded by ATP11A.
- 2.1786e-06 prot_Q8NB49 [extracellular] + pmet_Pe13_HSABCt [cytosol] -> ADP [cytosol] + H+ [cytosol] + Pi [cytosol] + 1-Tridecanoylglycerophosphoethanolamine (C13:0 Pe) [extracellular]. Transport of 1-Tridecanoylglycerophosphoethanolamine (C13:0 Pe) (No2), encoded by ATP11C.
- 1-Myristoylglycerophosphoethanolamine (C14:0 Pe) [extracellular] -> 1-Myristoylglycerophosphoethanolamine (C14:0 Pe) [cytosol]. Transport of 1-Myristoylglycerophosphoethanolamine (C14:0 Pe), Vescicular (EC 3.6.3.44, 3.6.3.1), no gene assigned.
- ATP + H2O + 1-Myristoylglycerophosphoethanolamine (C14:0 Pe) -> pmet_PE14_HSABCt in the cytosol. Transport of 1-Myristoylglycerophosphoethanolamine (C14:0 Pe) (arm), encoded by ATP11A or ATP11C.
- 2.1786e-06 prot_P98196 [extracellular] + pmet_PE14_HSABCt [cytosol] -> ADP [cytosol] + H+ [cytosol] + Pi [cytosol] + 1-Myristoylglycerophosphoethanolamine (C14:0 Pe) [extracellular]. Transport of 1-Myristoylglycerophosphoethanolamine (C14:0 Pe) (No1), encoded by ATP11A.
- 2.1786e-06 prot_Q8NB49 [extracellular] + pmet_PE14_HSABCt [cytosol] -> ADP [cytosol] + H+ [cytosol] + Pi [cytosol] + 1-Myristoylglycerophosphoethanolamine (C14:0 Pe) [extracellular]. Transport of 1-Myristoylglycerophosphoethanolamine (C14:0 Pe) (No2), encoded by ATP11C.
- 1-Pentadecanoylglycerophosphoethanolamine (C15:0 Pe) [extracellular] -> 1-Pentadecanoylglycerophosphoethanolamine (C15:0 Pe) [cytosol]. Transport of 1-Pentadecanoylglycerophosphoethanolamine (C15:0 Pe), Vescicular (EC 3.6.3.44, 3.6.3.1), no gene assigned.
- ATP + H2O + 1-Pentadecanoylglycerophosphoethanolamine (C15:0 Pe) -> pmet_PE15_HSABCt in the cytosol. Transport of 1-Pentadecanoylglycerophosphoethanolamine (C15:0 Pe) (arm), encoded by ATP11A or ATP11C.
- 2.1786e-06 prot_P98196 [extracellular] + pmet_PE15_HSABCt [cytosol] -> ADP [cytosol] + H+ [cytosol] + Pi [cytosol] + 1-Pentadecanoylglycerophosphoethanolamine (C15:0 Pe) [extracellular]. Transport of 1-Pentadecanoylglycerophosphoethanolamine (C15:0 Pe) (No1), encoded by ATP11A.
- 2.1786e-06 prot_Q8NB49 [extracellular] + pmet_PE15_HSABCt [cytosol] -> ADP [cytosol] + H+ [cytosol] + Pi [cytosol] + 1-Pentadecanoylglycerophosphoethanolamine (C15:0 Pe) [extracellular]. Transport of 1-Pentadecanoylglycerophosphoethanolamine (C15:0 Pe) (No2), encoded by ATP11C.
- 1-Hexadecenoylglycerophosphoethanolamine (C16:1 Pe, Delta 9) [extracellular] -> 1-Hexadecenoylglycerophosphoethanolamine (C16:1 Pe, Delta 9) [cytosol]. Transport of 1-Hexadecenoylglycerophosphoethanolamine (C16:1 Pe, Delta 9), Vescicular (EC 3.6.3.44, 3.6.3.1), no gene assigned.
- ATP + H2O + 1-Hexadecenoylglycerophosphoethanolamine (C16:1 Pe, Delta 9) -> pmet_PE161_HSABCt in the cytosol. Transport of 1-Hexadecenoylglycerophosphoethanolamine (C16:1 Pe, Delta 9) (arm), encoded by ATP11A or ATP11C.
- 2.1786e-06 prot_P98196 [extracellular] + pmet_PE161_HSABCt [cytosol] -> ADP [cytosol] + H+ [cytosol] + Pi [cytosol] + 1-Hexadecenoylglycerophosphoethanolamine (C16:1 Pe, Delta 9) [extracellular]. Transport of 1-Hexadecenoylglycerophosphoethanolamine (C16:1 Pe, Delta 9) (No1), encoded by ATP11A.
- 2.1786e-06 prot_Q8NB49 [extracellular] + pmet_PE161_HSABCt [cytosol] -> ADP [cytosol] + H+ [cytosol] + Pi [cytosol] + 1-Hexadecenoylglycerophosphoethanolamine (C16:1 Pe, Delta 9) [extracellular]. Transport of 1-Hexadecenoylglycerophosphoethanolamine (C16:1 Pe, Delta 9) (No2), encoded by ATP11C.
- 1-Heptadecanoylglycerophosphoethanolamine (C17:0 Pe) [extracellular] -> 1-Heptadecanoylglycerophosphoethanolamine (C17:0 Pe) [cytosol]. Transport of 1-Heptadecanoylglycerophosphoethanolamine (C17:0 Pe), Vescicular (EC 3.6.3.44, 3.6.3.1), no gene assigned.
- ATP + H2O + 1-Heptadecanoylglycerophosphoethanolamine (C17:0 Pe) -> pmet_PE17_HSABCt in the cytosol. Transport of 1-Heptadecanoylglycerophosphoethanolamine (C17:0 Pe) (arm), encoded by ATP11A or ATP11C.
- 2.1786e-06 prot_P98196 [extracellular] + pmet_PE17_HSABCt [cytosol] -> ADP [cytosol] + H+ [cytosol] + Pi [cytosol] + 1-Heptadecanoylglycerophosphoethanolamine (C17:0 Pe) [extracellular]. Transport of 1-Heptadecanoylglycerophosphoethanolamine (C17:0 Pe) (No1), encoded by ATP11A.
- 2.1786e-06 prot_Q8NB49 [extracellular] + pmet_PE17_HSABCt [cytosol] -> ADP [cytosol] + H+ [cytosol] + Pi [cytosol] + 1-Heptadecanoylglycerophosphoethanolamine (C17:0 Pe) [extracellular]. Transport of 1-Heptadecanoylglycerophosphoethanolamine (C17:0 Pe) (No2), encoded by ATP11C.
- 1-Eicosatrienoylglycerophosphoethanolamine (Delta 11, 14, 17), Lpe (20:3) [extracellular] -> 1-Eicosatrienoylglycerophosphoethanolamine (Delta 11, 14, 17), Lpe (20:3) [cytosol]. 1-Eicosatrienoylglycerophosphoethanolamine (Delta 11, 14, 17), Lpe (20:3), Vescicular (EC 3.6.3.44, 3.6.3.1), no gene assigned.
- ATP + H2O + 1-Eicosatrienoylglycerophosphoethanolamine (Delta 11, 14, 17), Lpe (20:3) -> pmet_PE203_HSABCt in the cytosol. 1-Eicosatrienoylglycerophosphoethanolamine (Delta 11, 14, 17), Lpe (20:3) (arm), encoded by ATP11A or ATP11C.
- 2.1786e-06 prot_P98196 [extracellular] + pmet_PE203_HSABCt [cytosol] -> ADP [cytosol] + H+ [cytosol] + Pi [cytosol] + 1-Eicosatrienoylglycerophosphoethanolamine (Delta 11, 14, 17), Lpe (20:3) [extracellular]. 1-Eicosatrienoylglycerophosphoethanolamine (Delta 11, 14, 17), Lpe (20:3) (No1), encoded by ATP11A.
- 2.1786e-06 prot_Q8NB49 [extracellular] + pmet_PE203_HSABCt [cytosol] -> ADP [cytosol] + H+ [cytosol] + Pi [cytosol] + 1-Eicosatrienoylglycerophosphoethanolamine (Delta 11, 14, 17), Lpe (20:3) [extracellular]. 1-Eicosatrienoylglycerophosphoethanolamine (Delta 11, 14, 17), Lpe (20:3) (No2), encoded by ATP11C.
- 1-Docosahexenoylglyceroethanolamine (Delta 4, 7, 10, 13, 16, 19), Lpe (22:6) [extracellular] -> 1-Docosahexenoylglyceroethanolamine (Delta 4, 7, 10, 13, 16, 19), Lpe (22:6) [cytosol]. Transport of 1-Docosahexenoylglyceroethanolamine (Delta 4, 7, 10, 13, 16, 19), Lpe (22:6), Vescicular (EC 3.6.3.44, 3.6.3.1), no gene assigned.
- ATP + H2O + 1-Docosahexenoylglyceroethanolamine (Delta 4, 7, 10, 13, 16, 19), Lpe (22:6) -> pmet_PE226_HSABCt in the cytosol. Transport of 1-Docosahexenoylglyceroethanolamine (Delta 4, 7, 10, 13, 16, 19), Lpe (22:6) (arm), encoded by ATP11A or ATP11C.
- 2.1786e-06 prot_P98196 [extracellular] + pmet_PE226_HSABCt [cytosol] -> ADP [cytosol] + H+ [cytosol] + Pi [cytosol] + 1-Docosahexenoylglyceroethanolamine (Delta 4, 7, 10, 13, 16, 19), Lpe (22:6) [extracellular]. Transport of 1-Docosahexenoylglyceroethanolamine (Delta 4, 7, 10, 13, 16, 19), Lpe (22:6) (No1), encoded by ATP11A.
- 2.1786e-06 prot_Q8NB49 [extracellular] + pmet_PE226_HSABCt [cytosol] -> ADP [cytosol] + H+ [cytosol] + Pi [cytosol] + 1-Docosahexenoylglyceroethanolamine (Delta 4, 7, 10, 13, 16, 19), Lpe (22:6) [extracellular]. Transport of 1-Docosahexenoylglyceroethanolamine (Delta 4, 7, 10, 13, 16, 19), Lpe (22:6) (No2), encoded by ATP11C.
- 2-Linoleoylglycerophosphoethanolamine [extracellular] -> 2-Linoleoylglycerophosphoethanolamine [cytosol]. Transport of 2-Linoleoylglycerophosphoethanolamine, Vescicular (EC 3.6.3.44, 3.6.3.1), no gene assigned.
- ATP + H2O + 2-Linoleoylglycerophosphoethanolamine -> pmet_PE2LINL_HSABCt in the cytosol. Transport of 2-Linoleoylglycerophosphoethanolamine (arm), encoded by ATP11A or ATP11C.
- 2.1786e-06 prot_P98196 [extracellular] + pmet_PE2LINL_HSABCt [cytosol] -> ADP [cytosol] + H+ [cytosol] + Pi [cytosol] + 2-Linoleoylglycerophosphoethanolamine [extracellular]. Transport of 2-Linoleoylglycerophosphoethanolamine (No1), encoded by ATP11A.
- 2.1786e-06 prot_Q8NB49 [extracellular] + pmet_PE2LINL_HSABCt [cytosol] -> ADP [cytosol] + H+ [cytosol] + Pi [cytosol] + 2-Linoleoylglycerophosphoethanolamine [extracellular]. Transport of 2-Linoleoylglycerophosphoethanolamine (No2), encoded by ATP11C.
- 1-Arachidonoyl-Sn-Glycero-3-Phosphoethanolamine [extracellular] -> 1-Arachidonoyl-Sn-Glycero-3-Phosphoethanolamine [cytosol]. Transport of 1-Arachidonoyl-Sn-Glycero-3-Phosphoethanolamine, Vescicular (EC 3.6.3.44, 3.6.3.1), no gene assigned.
- ATP + H2O + 1-Arachidonoyl-Sn-Glycero-3-Phosphoethanolamine -> pmet_PEAR_HSABCt in the cytosol. Transport of 1-Arachidonoyl-Sn-Glycero-3-Phosphoethanolamine (arm), encoded by ATP11A or ATP11C.
- 2.1786e-06 prot_P98196 [extracellular] + pmet_PEAR_HSABCt [cytosol] -> ADP [cytosol] + H+ [cytosol] + Pi [cytosol] + 1-Arachidonoyl-Sn-Glycero-3-Phosphoethanolamine [extracellular]. Transport of 1-Arachidonoyl-Sn-Glycero-3-Phosphoethanolamine (No1), encoded by ATP11A.
- 2.1786e-06 prot_Q8NB49 [extracellular] + pmet_PEAR_HSABCt [cytosol] -> ADP [cytosol] + H+ [cytosol] + Pi [cytosol] + 1-Arachidonoyl-Sn-Glycero-3-Phosphoethanolamine [extracellular]. Transport of 1-Arachidonoyl-Sn-Glycero-3-Phosphoethanolamine (No2), encoded by ATP11C.
- 1-Dihomo-Linolenoylglycerophosphoethanolamine (20:3, Delta 8, 11, 14) [extracellular] -> 1-Dihomo-Linolenoylglycerophosphoethanolamine (20:3, Delta 8, 11, 14) [cytosol]. Transport of 1-Dihomo-Linolenoylglycerophosphoethanolamine (20:3, Delta 8, 11, 14), Vescicular (EC 3.6.3.44, 3.6.3.1), no gene assigned.
- ATP + H2O + 1-Dihomo-Linolenoylglycerophosphoethanolamine (20:3, Delta 8, 11, 14) -> pmet_PEDH203_HSABCt in the cytosol. Transport of 1-Dihomo-Linolenoylglycerophosphoethanolamine (20:3, Delta 8, 11, 14) (arm), encoded by ATP11A or ATP11C.
- 2.1786e-06 prot_P98196 [extracellular] + pmet_PEDH203_HSABCt [cytosol] -> ADP [cytosol] + H+ [cytosol] + Pi [cytosol] + 1-Dihomo-Linolenoylglycerophosphoethanolamine (20:3, Delta 8, 11, 14) [extracellular]. Transport of 1-Dihomo-Linolenoylglycerophosphoethanolamine (20:3, Delta 8, 11, 14) (No1), encoded by ATP11A.
- 2.1786e-06 prot_Q8NB49 [extracellular] + pmet_PEDH203_HSABCt [cytosol] -> ADP [cytosol] + H+ [cytosol] + Pi [cytosol] + 1-Dihomo-Linolenoylglycerophosphoethanolamine (20:3, Delta 8, 11, 14) [extracellular]. Transport of 1-Dihomo-Linolenoylglycerophosphoethanolamine (20:3, Delta 8, 11, 14) (No2), encoded by ATP11C.
- 1-Linoleoylglycerophosphoethanolamine (Delta 9,12) [extracellular] -> 1-Linoleoylglycerophosphoethanolamine (Delta 9,12) [cytosol]. Transport of 1-Linoleoylglycerophosphoethanolamine (Delta 9, 12), Vescicular (EC 3.6.3.44, 3.6.3.1), no gene assigned.
- ATP + H2O + 1-Linoleoylglycerophosphoethanolamine (Delta 9,12) -> pmet_PELINL_HSABCt in the cytosol. Transport of 1-Linoleoylglycerophosphoethanolamine (Delta 9, 12) (arm), encoded by ATP11A or ATP11C.
- 2.1786e-06 prot_P98196 [extracellular] + pmet_PELINL_HSABCt [cytosol] -> ADP [cytosol] + H+ [cytosol] + Pi [cytosol] + 1-Linoleoylglycerophosphoethanolamine (Delta 9,12) [extracellular]. Transport of 1-Linoleoylglycerophosphoethanolamine (Delta 9, 12) (No1), encoded by ATP11A.
- 2.1786e-06 prot_Q8NB49 [extracellular] + pmet_PELINL_HSABCt [cytosol] -> ADP [cytosol] + H+ [cytosol] + Pi [cytosol] + 1-Linoleoylglycerophosphoethanolamine (Delta 9,12) [extracellular]. Transport of 1-Linoleoylglycerophosphoethanolamine (Delta 9, 12) (No2), encoded by ATP11C.
- 1-Oleoylglycerophosphoethanolamine (Delta 9) [extracellular] -> 1-Oleoylglycerophosphoethanolamine (Delta 9) [cytosol]. Transport of 1-Oleoylglycerophosphoethanolamine (Delta 9), Vescicular (EC 3.6.3.1), no gene assigned.
- ATP + H2O + 1-Oleoylglycerophosphoethanolamine (Delta 9) -> pmet_PEOLE_HSABCt in the cytosol. Transport of 1-Oleoylglycerophosphoethanolamine (Delta 9) (arm), encoded by ATP11A or ATP11C.
- 2.1786e-06 prot_P98196 [extracellular] + pmet_PEOLE_HSABCt [cytosol] -> ADP [cytosol] + H+ [cytosol] + Pi [cytosol] + 1-Oleoylglycerophosphoethanolamine (Delta 9) [extracellular]. Transport of 1-Oleoylglycerophosphoethanolamine (Delta 9) (No1), encoded by ATP11A.
- 2.1786e-06 prot_Q8NB49 [extracellular] + pmet_PEOLE_HSABCt [cytosol] -> ADP [cytosol] + H+ [cytosol] + Pi [cytosol] + 1-Oleoylglycerophosphoethanolamine (Delta 9) [extracellular]. Transport of 1-Oleoylglycerophosphoethanolamine (Delta 9) (No2), encoded by ATP11C.
- 1-Palmitoylglycerophosphoethanolamine [extracellular] -> 1-Palmitoylglycerophosphoethanolamine [cytosol]. Transport of 1-Palmitoylglycerophosphoethanolamine, Vescicular (EC 3.6.3.1), no gene assigned.
- ATP + H2O + 1-Palmitoylglycerophosphoethanolamine -> pmet_PELPALM_HSABCt in the cytosol. Transport of 1-Palmitoylglycerophosphoethanolamine (arm), encoded by ATP11A or ATP11C.
- 2.1786e-06 prot_P98196 [extracellular] + pmet_PELPALM_HSABCt [cytosol] -> ADP [cytosol] + H+ [cytosol] + Pi [cytosol] + 1-Palmitoylglycerophosphoethanolamine [extracellular]. Transport of 1-Palmitoylglycerophosphoethanolamine (No1), encoded by ATP11A.
- 2.1786e-06 prot_Q8NB49 [extracellular] + pmet_PELPALM_HSABCt [cytosol] -> ADP [cytosol] + H+ [cytosol] + Pi [cytosol] + 1-Palmitoylglycerophosphoethanolamine [extracellular]. Transport of 1-Palmitoylglycerophosphoethanolamine (No2), encoded by ATP11C.
- 1-Stearoylglycerophosphoethanolamine [extracellular] -> 1-Stearoylglycerophosphoethanolamine [cytosol]. Transport of 1-Stearoylglycerophosphoethanolamine, Vescicular (EC 3.6.3.1), no gene assigned.
- ATP + H2O + 1-Stearoylglycerophosphoethanolamine -> pmet_PESTE_HSABCt in the cytosol. Transport of 1-Stearoylglycerophosphoethanolamine (arm), encoded by ATP11A or ATP11C.
- 2.1786e-06 prot_P98196 [extracellular] + pmet_PESTE_HSABCt [cytosol] -> ADP [cytosol] + H+ [cytosol] + Pi [cytosol] + 1-Stearoylglycerophosphoethanolamine [extracellular]. Transport of 1-Stearoylglycerophosphoethanolamine (No1), encoded by ATP11A.
- 2.1786e-06 prot_Q8NB49 [extracellular] + pmet_PESTE_HSABCt [cytosol] -> ADP [cytosol] + H+ [cytosol] + Pi [cytosol] + 1-Stearoylglycerophosphoethanolamine [extracellular]. Transport of 1-Stearoylglycerophosphoethanolamine (No2), encoded by ATP11C.
- ATP [cytosol] + H2O [cytosol] + Sm (D18:0/24:1), Sphingomyelin [cytosol] -> ADP [cytosol] + H+ [cytosol] + Pi [cytosol] + Sm (D18:0/24:1), Sphingomyelin [extracellular]. Transport of Sphingomyelin (D18:0/24:1), Active Transport (EC 3.6.3.44), encoded by ABCC1.
- Sm (D18:0/24:1), Sphingomyelin [extracellular] -> Sm (D18:0/24:1), Sphingomyelin [cytosol]. Transport of Sphingomyelin (D18:0/24:1) Vescicular Transport (EC 3.6.3.1), no gene assigned.
- ATP [cytosol] + H2O [cytosol] + Sm (D18:1/14:0), Sphingomyelin [cytosol] -> ADP [cytosol] + H+ [cytosol] + Pi [cytosol] + Sm (D18:1/14:0), Sphingomyelin [extracellular]. Transport of Sphingomyelin (D18:1/14:0), Active Transport (EC 3.6.3.44), encoded by ABCC1.
- Sm (D18:1/14:0), Sphingomyelin [extracellular] -> Sm (D18:1/14:0), Sphingomyelin [cytosol]. Transport of Sphingomyelin (D18:1/14:0), Vescicular Transport (EC 3.6.3.1), no gene assigned.
- ATP [cytosol] + H2O [cytosol] + Sm (D18:1/15:0), Sphingomyelin [cytosol] -> ADP [cytosol] + H+ [cytosol] + Pi [cytosol] + Sm (D18:1/15:0), Sphingomyelin [extracellular]. Transport of Sphingomyelin (D18:1/15:0), Active Transport (EC 3.6.3.44), encoded by ABCC1.
- Sm (D18:1/15:0), Sphingomyelin [extracellular] -> Sm (D18:1/15:0), Sphingomyelin [cytosol]. Transport of Sphingomyelin (D18:1/15:0), Vescicular Transport (EC 3.6.3.1), no gene assigned.
- ATP [cytosol] + H2O [cytosol] + Sm (D18:1/16:0), Sphingomyelin [cytosol] -> ADP [cytosol] + H+ [cytosol] + Pi [cytosol] + Sm (D18:1/16:0), Sphingomyelin [extracellular]. Transport of Sphingomyelin (D18:1/16:0), Active Transport (EC 3.6.3.44), encoded by ABCC1.
- Sm (D18:1/16:0), Sphingomyelin [extracellular] -> Sm (D18:1/16:0), Sphingomyelin [cytosol]. Transport of Sphingomyelin (D18:1/16:0), Vescicular Transport (EC 3.6.3.1), no gene assigned.
- ATP [cytosol] + H2O [cytosol] + Sm (D18:1/16:1), Sphingomyelin [cytosol] -> ADP [cytosol] + H+ [cytosol] + Pi [cytosol] + Sm (D18:1/16:1), Sphingomyelin [extracellular]. Transport of Sphingomyelin (D18:1/16:1), Active Transport (EC 3.6.3.44), encoded by ABCC1.
- Sm (D18:1/16:1), Sphingomyelin [extracellular] -> Sm (D18:1/16:1), Sphingomyelin [cytosol]. Transport of Sphingomyelin (D18:1/16:1), Vescicular Transport (EC 3.6.3.1), no gene assigned.
- ATP [cytosol] + H2O [cytosol] + Sm (D18:1/17:0), Sphingomyelin [cytosol] -> ADP [cytosol] + H+ [cytosol] + Pi [cytosol] + Sm (D18:1/17:0), Sphingomyelin [extracellular]. Transport of Sphingomyelin (D18:1/17:0), Active (EC 3.6.3.44), encoded by ABCC1.
- Sm (D18:1/17:0), Sphingomyelin [extracellular] -> Sm (D18:1/17:0), Sphingomyelin [cytosol]. Transport of Sphingomyelin (D18:1/17:0), Vescicular (EC 3.6.3.1), no gene assigned.
- ATP [cytosol] + H2O [cytosol] + Sm (D18:1/18:0), Sphingomyelin [cytosol] -> ADP [cytosol] + H+ [cytosol] + Pi [cytosol] + Sm (D18:1/18:0), Sphingomyelin [extracellular]. Transport of Sphingomyelin (D18:1/18:0), Active (EC 3.6.3.44), encoded by ABCC1.
- Sm (D18:1/18:0), Sphingomyelin [extracellular] -> Sm (D18:1/18:0), Sphingomyelin [cytosol]. Transport of Sphingomyelin (D18:1/18:0), Vescicular, no gene assigned.
- ATP [cytosol] + H2O [cytosol] + Sm (D18:1/18:1), Sphingomyelin [cytosol] -> ADP [cytosol] + H+ [cytosol] + Pi [cytosol] + Sm (D18:1/18:1), Sphingomyelin [extracellular]. Transport of Sphingomyelin (D18:1/18:1), Active (EC 3.6.3.44), encoded by ABCC1.
- Sm (D18:1/18:1), Sphingomyelin [extracellular] -> Sm (D18:1/18:1), Sphingomyelin [cytosol]. Transport of Sphingomyelin (D18:1/18:1), Vescicular, no gene assigned.
- ATP [cytosol] + H2O [cytosol] + Sm (D18:1/20:0), Sphingomyelin [cytosol] -> ADP [cytosol] + H+ [cytosol] + Pi [cytosol] + Sm (D18:1/20:0), Sphingomyelin [extracellular]. Transport of Sphingomyelin (D18:1/20:0), Active (EC 3.6.3.44), encoded by ABCC1.
- Sm (D18:1/20:0), Sphingomyelin [extracellular] -> Sm (D18:1/20:0), Sphingomyelin [cytosol]. Transport of Sphingomyelin (D18:1/20:0), Vescicular, no gene assigned.
- ATP [cytosol] + H2O [cytosol] + Sm (D18:1/20:1), Sphingomyelin [cytosol] -> ADP [cytosol] + H+ [cytosol] + Pi [cytosol] + Sm (D18:1/20:1), Sphingomyelin [extracellular]. Transport of Sphingomyelin (D18:1/20:1), Active (EC 3.6.3.44), encoded by ABCC1.
- Sm (D18:1/20:1), Sphingomyelin [extracellular] -> Sm (D18:1/20:1), Sphingomyelin [cytosol]. Transport of Sphingomyelin (D18:1/20:1), Vescicular, no gene assigned.
- ATP [cytosol] + H2O [cytosol] + Sm (D18:1/21:0), Sphingomyelin [cytosol] -> ADP [cytosol] + H+ [cytosol] + Pi [cytosol] + Sm (D18:1/21:0), Sphingomyelin [extracellular]. Transport of Sphingomyelin (D18:1/21:0), Active (EC 3.6.3.44), encoded by ABCC1.
- Sm (D18:1/21:0), Sphingomyelin [extracellular] -> Sm (D18:1/21:0), Sphingomyelin [cytosol]. Transport of Sphingomyelin (D18:1/21:0), Vescicular, no gene assigned.
- ATP [cytosol] + H2O [cytosol] + Sm (D18:1/22:0), Sphingomyelin [cytosol] -> ADP [cytosol] + H+ [cytosol] + Pi [cytosol] + Sm (D18:1/22:0), Sphingomyelin [extracellular]. Transport of Sphingomyelin (D18:1/22:0), Active Transport (EC 3.6.3.44), encoded by ABCC1.
- Sm (D18:1/22:0), Sphingomyelin [extracellular] -> Sm (D18:1/22:0), Sphingomyelin [cytosol]. Transport of Sphingomyelin (D18:1/22:0), Vescicular Transport, no gene assigned.
- ATP [cytosol] + H2O [cytosol] + Sm (D18:1/22:1), Sphingomyelin [cytosol] -> ADP [cytosol] + H+ [cytosol] + Pi [cytosol] + Sm (D18:1/22:1), Sphingomyelin [extracellular]. Transport of Sphingomyelin (D18:1/22:1), Active (EC 3.6.3.44), encoded by ABCC1.
- Sm (D18:1/22:1), Sphingomyelin [extracellular] -> Sm (D18:1/22:1), Sphingomyelin [cytosol]. Transport of Sphingomyelin (D18:1/22:1), Vescicular, no gene assigned.
- ATP [cytosol] + H2O [cytosol] + Sm (D18:1/23:0), Sphingomyelin [cytosol] -> ADP [cytosol] + H+ [cytosol] + Pi [cytosol] + Sm (D18:1/23:0), Sphingomyelin [extracellular]. Transport of Sphingomyelin (D18:1/23:0), Active (EC 3.6.3.44), encoded by ABCC1.
- Sm (D18:1/23:0), Sphingomyelin [extracellular] -> Sm (D18:1/23:0), Sphingomyelin [cytosol]. Transport of Sphingomyelin (D18:1/23:0), Vescicular, no gene assigned.
- ATP [cytosol] + H2O [cytosol] + Sm (D18:0/24:0), Sphingomyelin [cytosol] -> ADP [cytosol] + H+ [cytosol] + Pi [cytosol] + Sm (D18:0/24:0), Sphingomyelin [extracellular]. Transport of Sphingomyelin (D18:0/24:0), Active Transport (EC 3.6.3.44), encoded by ABCC1.
- Sm (D18:0/24:0), Sphingomyelin [extracellular] -> Sm (D18:0/24:0), Sphingomyelin [cytosol]. Transport of Sphingomyelin (D18:0/24:0), Vescicular Transport, no gene assigned.
- ATP [cytosol] + H2O [cytosol] + Sm (D18:0/25:0), Sphingomyelin [cytosol] -> ADP [cytosol] + H+ [cytosol] + Pi [cytosol] + Sm (D18:0/25:0), Sphingomyelin [extracellular]. Transport of Sphingomyelin (D18:0/25:0), Active Transport (EC 3.6.3.44), encoded by ABCC1.
- Sm (D18:0/25:0), Sphingomyelin [extracellular] -> Sm (D18:0/25:0), Sphingomyelin [cytosol]. Transport of Sphingomyelin (D18:0/25:0), Vescicular Transport, no gene assigned.
- D-glucarate [extracellular] -> D-glucarate [cytosol]. Transport by Glut-5 Transporter into Extracellular Space, encoded by SLC2A5.
- D-glucarate [cytosol] -> D-glucarate [extracellular]. Transport by Glut-5 Transporter into Extracellular Space (reversible), encoded by SLC2A5.
- 2-hydroxyphenylacetate [cytosol] + H+ [cytosol] -> H+ [extracellular] + 2-hydroxyphenylacetate [extracellular]. 2-Hydroxyphenylacetate Proton Symport, Cytosol (EC 3.6.3.44), encoded by SLC16A1.
- H+ [extracellular] + 2-hydroxyphenylacetate [extracellular] -> 2-hydroxyphenylacetate [cytosol] + H+ [cytosol]. 2-Hydroxyphenylacetate Proton Symport, Cytosol (reversible) (EC 3.6.3.44), encoded by SLC16A1.
- H+ [cytosol] + tyramine [cytosol] -> H+ [extracellular] + tyramine [extracellular]. Tyraminium Proton Symport, Cytosol (EC 3.6.3.44), encoded by SLC29A4.
- H+ [extracellular] + tyramine [extracellular] -> H+ [cytosol] + tyramine [cytosol]. Tyraminium Proton Symport, Cytosol (reversible) (EC 3.6.3.44), encoded by SLC29A4.
- H+ [cytosol] + tryptamine [cytosol] -> H+ [extracellular] + tryptamine [extracellular]. Tryptaminium Transport, Cytosol, encoded by SLC29A4.
- H+ [extracellular] + tryptamine [extracellular] -> H+ [cytosol] + tryptamine [cytosol]. Tryptaminium Transport, Cytosol (reversible), encoded by SLC29A4.
- H+ [cytosol] + N-methylsalsolinol [cytosol] -> H+ [extracellular] + N-methylsalsolinol [extracellular]. Transport by Pmat Transporter into Extracellular Space (EC 3.6.3.44), encoded by SLC29A4.
- H+ [extracellular] + N-methylsalsolinol [extracellular] -> H+ [cytosol] + N-methylsalsolinol [cytosol]. Transport by Pmat Transporter into Extracellular Space (reversible) (EC 3.6.3.44), encoded by SLC29A4.
- quinonoid dihydrobiopterin [extracellular] -> quinonoid dihydrobiopterin [cytosol]. Transport by Ent1/Ent2 into Extracellular Space, encoded by SLC29A1 or SLC29A2.
- quinonoid dihydrobiopterin [cytosol] -> quinonoid dihydrobiopterin [extracellular]. Transport by Ent1/Ent2 into Extracellular Space (reversible), encoded by SLC29A1 or SLC29A2.
- succinate semialdehyde [mitochondria] -> succinate semialdehyde [cytosol]. Transport of Succinic Semialdehyde, Mitochondrial, no gene assigned.
- succinate semialdehyde [cytosol] -> succinate semialdehyde [extracellular]. Transport of Succinic Semialdehyde, Extracellular Space (EC 3.1.2.2), no gene assigned.
- succinate semialdehyde [extracellular] -> succinate semialdehyde [cytosol]. Transport of Succinic Semialdehyde, Extracellular Space (reversible) (EC 3.1.2.2), no gene assigned.
- succinate semialdehyde [cytosol] -> succinate semialdehyde [mitochondria]. Transport of Succinic Semialdehyde, Mitochondrial (reversible), no gene assigned.
- cocaine [extracellular] -> cocaine [cytosol]. Transport of Cocaine, no gene assigned.
- cocaine [cytosol] -> cocaine [endoplasmic reticulum]. Transport of Cocaine, Endoplasmic Reticulum, no gene assigned.
- cocaine [endoplasmic reticulum] -> cocaine [cytosol]. Transport of Cocaine, Endoplasmic Reticulum (reversible), no gene assigned.
- cocaine [cytosol] -> cocaine [extracellular]. Transport of Cocaine (reversible), no gene assigned.
- GD1b [cytosol] -> GD1b [lysosome]. Transport of Gd1B, no gene assigned.